# Biosynthesis of secondary metabolites - Auricularia subglabra (part 3 of 3)
KEGG pathway adl01110
Organism: Auricularia subglabra (Eukaryotes > Fungi > Basidiomycetes > Agaricomycetes)
Genes are placed on KEGG's reference pathway by orthology. The organism may not use every step.

Further reactions
2-Polyprenyl-6-methoxy-1,4-benzoquinone <=> 2-Polyprenyl-3-methyl-6-methoxy-1,4-benzoquinone. 2-Polyprenyl-6-methoxy-1,4-benzoquinone + S-Adenosyl-L-methionine <=> 2-Polyprenyl-3-methyl-6-methoxy-1,4-benzoquinone + S-Adenosyl-L-homocysteine (R08774). Catalysed by 2-methoxy-6-polyprenyl-1,4-benzoquinol methylase: AURDEDRAFT_116007.
2-Polyprenyl-3-methyl-5-hydroxy-6-methoxy-1,4-benzoquinone <=> Ubiquinone. 2-Polyprenyl-3-methyl-5-hydroxy-6-methoxy-1,4-benzoquinone + S-Adenosyl-L-methionine <=> Ubiquinone + S-Adenosyl-L-homocysteine (R08781, EC 2.1.1.64). Catalysed by polyprenyldihydroxybenzoate methyltransferase / 3-demethylubiquinol 3-O-methyltransferase: AURDEDRAFT_183713.
2-Polyprenyl-3-methyl-6-methoxy-1,4-benzoquinone <=> 2-Polyprenyl-3-methyl-5-hydroxy-6-methoxy-1,4-benzoquinone. 2-Polyprenyl-3-methyl-6-methoxy-1,4-benzoquinone + NADH + Oxygen <=> 2-Polyprenyl-3-methyl-5-hydroxy-6-methoxy-1,4-benzoquinone + NAD+ + H2O (R13408, EC 1.14.13.253). Catalysed by 3-demethoxyubiquinone 3-hydroxylase (NADH): AURDEDRAFT_111019.
D-Fructose 6-phosphate <=> D-Fructose 1,6-bisphosphate. ATP + D-Fructose 6-phosphate <=> ADP + D-Fructose 1,6-bisphosphate (R00756, EC 2.7.1.11). Catalysed by 6-phosphofructokinase 1: AURDEDRAFT_112756, AURDEDRAFT_113448.
D-Fructose 1,6-bisphosphate <=> Glycerone phosphate + D-Glyceraldehyde 3-phosphate (R01068, EC 4.1.2.13). Catalysed by fructose-bisphosphate aldolase, class II: AURDEDRAFT_112497.
D-Glyceraldehyde 3-phosphate <=> Glycerone phosphate (R01015, EC 5.3.1.1). Catalysed by triosephosphate isomerase (TIM): AURDEDRAFT_115942.
D-Glyceraldehyde 3-phosphate <=> 3-Phospho-D-glyceroyl phosphate. D-Glyceraldehyde 3-phosphate + Orthophosphate + NAD+ <=> 3-Phospho-D-glyceroyl phosphate + NADH + H+ (R01061, EC 1.2.1.12). Catalysed by glyceraldehyde 3-phosphate dehydrogenase (phosphorylating): AURDEDRAFT_152103.
D-Ribose 5-phosphate <=> 5-Phospho-alpha-D-ribose 1-diphosphate. ATP + D-Ribose 5-phosphate <=> AMP + 5-Phospho-alpha-D-ribose 1-diphosphate (R01049, EC 2.7.6.1). Catalysed by ribose-phosphate pyrophosphokinase: AURDEDRAFT_112823, AURDEDRAFT_113390.
D-Ribose 5-phosphate <=> D-Ribulose 5-phosphate (R01056, EC 5.3.1.6). Catalysed by ribose 5-phosphate isomerase A: AURDEDRAFT_115686.
D-Glyceraldehyde 3-phosphate + Sedoheptulose 7-phosphate <=> D-Erythrose 4-phosphate + D-Fructose 6-phosphate. Sedoheptulose 7-phosphate + D-Glyceraldehyde 3-phosphate <=> D-Erythrose 4-phosphate + D-Fructose 6-phosphate (R08575, EC 2.2.1.2). Catalysed by transaldolase: AURDEDRAFT_135511, AURDEDRAFT_170354.
D-Fructose 6-phosphate <=> D-Fructose 1,6-bisphosphate. D-Fructose 1,6-bisphosphate + H2O <=> D-Fructose 6-phosphate + Orthophosphate (R00762, EC 3.1.3.11). Catalysed by fructose-1,6-bisphosphatase I: AURDEDRAFT_53932, AURDEDRAFT_88250.
L-2-Aminoadipate <=> 2-Oxoadipate. L-2-Aminoadipate + 2-Oxoglutarate <=> 2-Oxoadipate + L-Glutamate (R01939, EC 2.6.1.39). Catalysed by aromatic amino acid aminotransferase I / 2-aminoadipate transaminase: AURDEDRAFT_114554, AURDEDRAFT_116968, AURDEDRAFT_130695, AURDEDRAFT_147363, AURDEDRAFT_54486, AURDEDRAFT_75410, AURDEDRAFT_93142.
2-Oxoadipate <=> Glutaryl-CoA. 2-Oxoadipate + CoA + NAD+ <=> Glutaryl-CoA + CO2 + NADH + H+ (R01933, EC 1.2.1.-). Catalysed by dihydrolipoyl dehydrogenase: AURDEDRAFT_109677; 2-oxoglutarate dehydrogenase E2 component (dihydrolipoamide succinyltransferase): AURDEDRAFT_112937; 2-oxoadipate dehydrogenase E1 component: AURDEDRAFT_82563.
Glutaryl-CoA <=> Crotonoyl-CoA. Glutaryl-CoA + Electron-transferring flavoprotein <=> Crotonoyl-CoA + Reduced electron-transferring flavoprotein + CO2 (R02488, EC 1.3.8.6). Catalysed by glutaryl-CoA dehydrogenase: AURDEDRAFT_109698.
L-2-Aminoadipate <=> L-2-Aminoadipate adenylate. L-2-Aminoadipate + ATP <=> L-2-Aminoadipate adenylate + Diphosphate (R03098, EC 1.2.1.95). Catalysed by L-2-aminoadipate reductase: AURDEDRAFT_110234.
L-2-Aminoadipate adenylate <=> alpha-Aminoadipoyl-S-acyl enzyme. L-2-Aminoadipate adenylate + Holo-Lys2 <=> alpha-Aminoadipoyl-S-acyl enzyme + AMP (R04863, EC 1.2.1.95). Catalysed by L-2-aminoadipate reductase: AURDEDRAFT_110234.
alpha-Aminoadipoyl-S-acyl enzyme <=> L-2-Aminoadipate 6-semialdehyde. alpha-Aminoadipoyl-S-acyl enzyme + NADPH + H+ <=> L-2-Aminoadipate 6-semialdehyde + Holo-Lys2 + NADP+ (R04390, EC 1.2.1.95). Catalysed by L-2-aminoadipate reductase: AURDEDRAFT_110234.
L-2-Aminoadipate 6-semialdehyde <=> N6-(L-1,3-Dicarboxypropyl)-L-lysine. N6-(L-1,3-Dicarboxypropyl)-L-lysine + NAD+ + H2O <=> L-Glutamate + L-2-Aminoadipate 6-semialdehyde + NADH + H+ (R02313, EC 1.5.1.9). Catalysed by alpha-aminoadipic semialdehyde synthase: AURDEDRAFT_83944.
N6-(L-1,3-Dicarboxypropyl)-L-lysine <=> L-Lysine. N6-(L-1,3-Dicarboxypropyl)-L-lysine + NAD+ + H2O <=> L-Lysine + 2-Oxoglutarate + NADH + H+ (R00715, EC 1.5.1.7). Catalysed by saccharopine dehydrogenase (NAD+, L-lysine forming): AURDEDRAFT_111611.
N6-(L-1,3-Dicarboxypropyl)-L-lysine <=> L-Lysine. N6-(L-1,3-Dicarboxypropyl)-L-lysine + NADP+ + H2O <=> L-Lysine + 2-Oxoglutarate + NADPH + H+ (R00716, EC 1.5.1.8). Catalysed by alpha-aminoadipic semialdehyde synthase: AURDEDRAFT_83944.
L-2-Aminoadipate 6-semialdehyde <=> N6-(L-1,3-Dicarboxypropyl)-L-lysine. N6-(L-1,3-Dicarboxypropyl)-L-lysine + NADP+ + H2O <=> L-Glutamate + L-2-Aminoadipate 6-semialdehyde + NADPH + H+ (R02315, EC 1.5.1.10). Catalysed by spermidine synthase / saccharopine dehydrogenase (NADP+, L-glutamate-forming): AURDEDRAFT_115750.
L-2-Aminoadipate <=> L-2-Aminoadipate 6-semialdehyde. L-2-Aminoadipate 6-semialdehyde + NAD+ + H2O <=> L-2-Aminoadipate + NADH + H+ (R03102, EC 1.2.1.31). Catalysed by aldehyde dehydrogenase family 7 member A1: AURDEDRAFT_82786.
L-2-Aminoadipate <=> L-2-Aminoadipate 6-semialdehyde. L-2-Aminoadipate 6-semialdehyde + NADP+ + H2O <=> L-2-Aminoadipate + NADPH + H+ (R03103, EC 1.2.1.31). Catalysed by aldehyde dehydrogenase family 7 member A1: AURDEDRAFT_82786.
Cephalosporin C <=> (7R)-7-(5-Carboxy-5-oxopentanoyl)aminocephalosporinate. Cephalosporin C + H2O + Oxygen <=> (7R)-7-(5-Carboxy-5-oxopentanoyl)aminocephalosporinate + Ammonia + Hydrogen peroxide (R07400, EC 1.4.3.3). Catalysed by D-amino-acid oxidase: AURDEDRAFT_115921, AURDEDRAFT_161209, AURDEDRAFT_184116, AURDEDRAFT_75112.
S-Adenosyl-L-methionine <=> S-Adenosylmethioninamine. S-Adenosyl-L-methionine + H+ <=> S-Adenosylmethioninamine + CO2 (R00178, EC 4.1.1.50). Catalysed by S-adenosylmethionine decarboxylase: AURDEDRAFT_111097.
Prephenate <=> 3-(4-Hydroxyphenyl)pyruvate. Prephenate + NADP+ <=> 3-(4-Hydroxyphenyl)pyruvate + CO2 + NADPH + H+ (R01730, EC 1.3.1.13). Catalysed by prephenate dehydrogenase (NADP+): AURDEDRAFT_116964.
Isocitrate <=> 2-Oxoglutarate. Isocitrate + NAD+ <=> 2-Oxoglutarate + CO2 + NADH + H+ (R00709, EC 1.1.1.41). Catalysed by isocitrate dehydrogenase (NAD+): AURDEDRAFT_133307.
Isocitrate <=> Oxalosuccinate. Isocitrate + NADP+ <=> Oxalosuccinate + NADPH + H+ (R01899, EC 1.1.1.42). Catalysed by isocitrate dehydrogenase: AURDEDRAFT_189035.
Oxalosuccinate <=> 2-Oxoglutarate. Oxalosuccinate <=> 2-Oxoglutarate + CO2 (R00268, EC 1.1.1.42). Catalysed by isocitrate dehydrogenase: AURDEDRAFT_189035.
(S)-Malate <=> Fumarate. (S)-Malate <=> Fumarate + H2O (R01082, EC 4.2.1.2). Catalysed by fumarate hydratase, class II: AURDEDRAFT_111598.
D-Glucose 1-phosphate <=> alpha-D-Glucose 6-phosphate (R00959, EC 5.4.2.2). Catalysed by phosphoglucomutase: AURDEDRAFT_105903.
alpha-D-Glucose 6-phosphate <=> beta-D-Glucose 6-phosphate (R02739, EC 5.1.3.15, 5.3.1.9). Catalysed by glucose-6-phosphate 1-epimerase: AURDEDRAFT_113364; glucose-6-phosphate isomerase: AURDEDRAFT_110258.
beta-D-Glucose 6-phosphate <=> D-Glucono-1,5-lactone 6-phosphate. beta-D-Glucose 6-phosphate + NADP+ <=> D-Glucono-1,5-lactone 6-phosphate + NADPH + H+ (R02736, EC 1.1.1.363, 1.1.1.49). Catalysed by glucose-6-phosphate 1-dehydrogenase: AURDEDRAFT_110495.
D-Glucono-1,5-lactone 6-phosphate <=> 6-Phospho-D-gluconate. D-Glucono-1,5-lactone 6-phosphate + H2O <=> 6-Phospho-D-gluconate (R02035, EC 3.1.1.31). Catalysed by 6-phosphogluconolactonase: AURDEDRAFT_50056.
6-Phospho-D-gluconate <=> D-Ribulose 5-phosphate. 6-Phospho-D-gluconate + NADP+ <=> D-Ribulose 5-phosphate + CO2 + NADPH + H+ (R01528, EC 1.1.1.44). Catalysed by 6-phosphogluconate dehydrogenase: AURDEDRAFT_111632.
6-Phospho-D-gluconate <=> D-Ribulose 5-phosphate. 6-Phospho-D-gluconate + NAD+ <=> D-Ribulose 5-phosphate + CO2 + NADH + H+ (R10221, EC 1.1.1.343). Catalysed by 6-phosphogluconate dehydrogenase: AURDEDRAFT_111632.
beta-D-Glucose 6-phosphate <=> D-Glucono-1,5-lactone 6-phosphate. beta-D-Glucose 6-phosphate + NAD+ <=> D-Glucono-1,5-lactone 6-phosphate + NADH + H+ (R10907, EC 1.1.1.363). Catalysed by glucose-6-phosphate 1-dehydrogenase: AURDEDRAFT_110495.
alpha-D-Glucose 6-phosphate <=> beta-D-Fructose 6-phosphate (R02740, EC 5.3.1.9). Catalysed by glucose-6-phosphate isomerase: AURDEDRAFT_110258.
alpha-D-Glucose 6-phosphate <=> D-Fructose 6-phosphate (R13199, EC 5.3.1.9). Catalysed by glucose-6-phosphate isomerase: AURDEDRAFT_110258.
D-Glucose 1-phosphate <=> D-Glucose 6-phosphate (R08639, EC 5.4.2.2). Catalysed by phosphoglucomutase: AURDEDRAFT_105903.
D-Glucose 6-phosphate <=> D-Glucose. ATP + D-Glucose <=> ADP + D-Glucose 6-phosphate (R00299, EC 2.7.1.1). Catalysed by hexokinase: AURDEDRAFT_110610, AURDEDRAFT_90981.
D-Glucono-1,5-lactone <=> D-Gluconic acid. D-Glucono-1,5-lactone + H2O <=> D-Gluconic acid (R01519, EC 3.1.1.17). Catalysed by gluconolactonase: AURDEDRAFT_136790, AURDEDRAFT_83599.
D-Gluconic acid <=> 6-Phospho-D-gluconate. ATP + D-Gluconic acid <=> ADP + 6-Phospho-D-gluconate (R01737, EC 2.7.1.12). Catalysed by gluconokinase: AURDEDRAFT_75771.
D-Glucose 6-phosphate <=> D-Fructose 6-phosphate (R00771, EC 5.3.1.9). Catalysed by glucose-6-phosphate isomerase: AURDEDRAFT_110258.
D-Glucose 6-phosphate <=> 1D-myo-Inositol 3-phosphate (R07324, EC 5.5.1.4). Catalysed by myo-inositol-1-phosphate synthase: AURDEDRAFT_109676.
1D-myo-Inositol 3-phosphate <=> myo-Inositol. 1D-myo-Inositol 3-phosphate + H2O <=> myo-Inositol + Orthophosphate (R01187, EC 3.1.3.25). Catalysed by myo-inositol-1(or 4)-monophosphatase: AURDEDRAFT_110055.
Starch <=> D-Glucose 1-phosphate. Starch + Orthophosphate <=> Amylose + D-Glucose 1-phosphate (R02111, EC 2.4.1.1). Catalysed by glycogen phosphorylase: AURDEDRAFT_152442; glycogen debranching enzyme: AURDEDRAFT_86126.
Starch <=> Maltose + Dextrin. Starch <=> Dextrin + Maltose (R02112, EC 3.2.1.1). Catalysed by alpha-amylase: AURDEDRAFT_134103, AURDEDRAFT_53682, AURDEDRAFT_60328.
Maltodextrin <=> Maltose. Maltodextrin + H2O <=> Maltose (R11262, EC 3.2.1.1). Catalysed by alpha-amylase: AURDEDRAFT_134103, AURDEDRAFT_53682, AURDEDRAFT_60328.
alpha,alpha-Trehalose <=> D-Glucose. alpha,alpha-Trehalose + H2O <=> 2 D-Glucose (R00010, EC 3.2.1.28). Catalysed by alpha,alpha-trehalase: AURDEDRAFT_110088, AURDEDRAFT_154366, AURDEDRAFT_183016.
L-Homoserine <=> O-Succinyl-L-homoserine. Succinyl-CoA + L-Homoserine <=> CoA + O-Succinyl-L-homoserine (R01777, EC 2.3.1.46). Catalysed by homoserine O-acetyltransferase/O-succinyltransferase: AURDEDRAFT_111288.
O-Succinyl-L-homoserine <=> Succinate + L-Cystathionine. O-Succinyl-L-homoserine + L-Cysteine <=> L-Cystathionine + Succinate (R03260, EC 2.5.1.48). Catalysed by cystathionine gamma-synthase: AURDEDRAFT_111815, AURDEDRAFT_133175, AURDEDRAFT_156602, AURDEDRAFT_164075, AURDEDRAFT_164076, AURDEDRAFT_164078, AURDEDRAFT_181927, AURDEDRAFT_93155.
Succinate <=> Succinyl-CoA. GTP + Succinate + CoA <=> GDP + Orthophosphate + Succinyl-CoA (R00432, EC 6.2.1.4). Catalysed by succinyl-CoA synthetase alpha subunit: AURDEDRAFT_109719; succinyl-CoA synthetase beta subunit: AURDEDRAFT_109786.
Succinate <=> Succinyl-CoA. ITP + Succinate + CoA <=> IDP + Orthophosphate + Succinyl-CoA (R00727, EC 6.2.1.4). Catalysed by succinyl-CoA synthetase alpha subunit: AURDEDRAFT_109719; succinyl-CoA synthetase beta subunit: AURDEDRAFT_109786.
Succinate <=> Fumarate. Quinone + Succinate <=> Hydroquinone + Fumarate (R02164, EC 1.3.5.1). Catalysed by succinate dehydrogenase (ubiquinone) flavoprotein subunit: AURDEDRAFT_111947; succinate dehydrogenase (ubiquinone) iron-sulfur subunit: AURDEDRAFT_115303; succinate dehydrogenase (ubiquinone) cytochrome b560 subunit: AURDEDRAFT_112784; succinate dehydrogenase (ubiquinone) membrane anchor subunit: AURDEDRAFT_114629, AURDEDRAFT_115600.
L-Threonine <=> Glycine. L-Threonine <=> Glycine + Acetaldehyde (R00751, EC 4.1.2.48). Catalysed by threonine aldolase: AURDEDRAFT_109768, AURDEDRAFT_109769.
L-Threonine <=> 2-Oxobutanoate. L-Threonine <=> 2-Oxobutanoate + Ammonia (R00996, EC 4.3.1.19). Catalysed by threonine dehydratase: AURDEDRAFT_105999, AURDEDRAFT_115027, AURDEDRAFT_89462; L-serine/L-threonine ammonia-lyase: AURDEDRAFT_184100, AURDEDRAFT_91309.
Fe-coproporphyrin III <=> Coproporphyrin III. Fe-coproporphyrin III + 2 H+ <=> Coproporphyrin III + Fe2+ (R11329, EC 4.99.1.9). Catalysed by protoporphyrin/coproporphyrin ferrochelatase: AURDEDRAFT_112861.
Cadaverine <=> 5-Aminopentanal. Cadaverine + H2O + Oxygen <=> 5-Aminopentanal + Ammonia + Hydrogen peroxide (R06740, EC 1.4.3.21). Catalysed by primary-amine oxidase: AURDEDRAFT_115401, AURDEDRAFT_72211.
AMP <=> ADP. ADP + H2O <=> AMP + Orthophosphate (R00122, EC 3.6.1.5). Catalysed by Golgi apyrase: AURDEDRAFT_180697.
AMP <=> ADP. ATP + AMP <=> 2 ADP (R00127, EC 2.7.4.3). Catalysed by adenylate kinase: AURDEDRAFT_113832; adenylate kinase: AURDEDRAFT_91970.
AMP <=> IMP. AMP + H2O <=> IMP + Ammonia (R00181, EC 3.5.4.6). Catalysed by AMP deaminase: AURDEDRAFT_182364.
IMP <=> 1-(5'-Phosphoribosyl)-5-formamido-4-imidazolecarboxamide. IMP + H2O <=> 1-(5'-Phosphoribosyl)-5-formamido-4-imidazolecarboxamide (R01127, EC 3.5.4.10). Catalysed by phosphoribosylaminoimidazolecarboxamide formyltransferase / IMP cyclohydrolase: AURDEDRAFT_114588.
IMP <=> Xanthosine 5'-phosphate. IMP + NAD+ + H2O <=> Xanthosine 5'-phosphate + NADH + H+ (R01130, EC 1.1.1.205). Catalysed by IMP dehydrogenase: AURDEDRAFT_109526.
Xanthosine 5'-phosphate <=> Xanthosine. Xanthosine 5'-phosphate + H2O <=> Xanthosine + Orthophosphate (R02719, EC 3.1.3.5). Catalysed by 5'-nucleotidase: AURDEDRAFT_110945; 5'/3'-nucleotidase: AURDEDRAFT_144510, AURDEDRAFT_146397, AURDEDRAFT_163882, AURDEDRAFT_173752.
Xanthosine <=> Xanthine. Xanthosine + Orthophosphate <=> Xanthine + alpha-D-Ribose 1-phosphate (R02297, EC 2.4.2.1). Catalysed by purine-nucleoside phosphorylase: AURDEDRAFT_56618.
AMP <=> ADP. Nucleoside triphosphate + AMP <=> NDP + ADP (R00333, EC 2.7.4.10). Catalysed by nucleoside-triphosphate--adenylate kinase: AURDEDRAFT_110842.
L-Asparagine <=> L-Aspartate. L-Asparagine + H2O <=> L-Aspartate + Ammonia (R00485, EC 3.5.1.1). Catalysed by L-asparaginase / beta-aspartyl-peptidase: AURDEDRAFT_111244.
Sulfate <=> Adenylyl sulfate. ATP + Sulfate <=> Diphosphate + Adenylyl sulfate (R00529, EC 2.7.7.4). Catalysed by sulfate adenylyltransferase: AURDEDRAFT_111222.
L-Asparagine <=> L-Aspartate. ATP + L-Aspartate + L-Glutamine + H2O <=> AMP + Diphosphate + L-Asparagine + L-Glutamate (R00578, EC 6.3.5.4). Catalysed by asparagine synthase (glutamine-hydrolysing): AURDEDRAFT_96785.
Ethanol <=> Acetaldehyde. Ethanol + NAD+ <=> Acetaldehyde + NADH + H+ (R00754, EC 1.1.1.1). Catalysed by S-(hydroxymethyl)glutathione dehydrogenase / alcohol dehydrogenase: AURDEDRAFT_80845; alcohol dehydrogenase, propanol-preferring: AURDEDRAFT_114876, AURDEDRAFT_182255.
5-Phosphoribosylamine <=> 5-Phospho-alpha-D-ribose 1-diphosphate. 5-Phosphoribosylamine + Diphosphate + L-Glutamate <=> L-Glutamine + 5-Phospho-alpha-D-ribose 1-diphosphate + H2O (R01072, EC 2.4.2.14). Catalysed by amidophosphoribosyltransferase: AURDEDRAFT_114435.
L-Leucine <=> 4-Methyl-2-oxopentanoate. L-Leucine + 2-Oxoglutarate <=> 4-Methyl-2-oxopentanoate + L-Glutamate (R01090, EC 2.6.1.42). Catalysed by branched-chain amino acid aminotransferase: AURDEDRAFT_141048, AURDEDRAFT_182114.
Butanoyl-CoA <=> Crotonoyl-CoA. Butanoyl-CoA + FAD <=> FADH2 + Crotonoyl-CoA (R01175, EC 1.3.3.6, 1.3.8.7). Catalysed by acyl-CoA oxidase: AURDEDRAFT_126490, AURDEDRAFT_142427, AURDEDRAFT_92585, AURDEDRAFT_99960; acyl-CoA dehydrogenase: AURDEDRAFT_110573; short-chain 2-methylacyl-CoA dehydrogenase: AURDEDRAFT_143192.
alpha-D-Glucose <=> beta-D-Glucose (R01602, EC 5.1.3.3). Catalysed by aldose 1-epimerase: AURDEDRAFT_112434, AURDEDRAFT_140550, AURDEDRAFT_154403.
beta-D-Glucose <=> beta-D-Glucose 6-phosphate. ATP + beta-D-Glucose <=> ADP + beta-D-Glucose 6-phosphate (R01600, EC 2.7.1.1). Catalysed by hexokinase: AURDEDRAFT_110610, AURDEDRAFT_90981.
Apo-[acyl-carrier protein] <=> Acyl-carrier protein. CoA + Apo-[acyl-carrier protein] <=> Adenosine 3',5'-bisphosphate + Acyl-carrier protein (R01625, EC 2.7.8.7). Catalysed by holo-[acyl-carrier protein] synthase: AURDEDRAFT_52927.
alpha-D-Glucose <=> alpha-D-Glucose 6-phosphate. ATP + alpha-D-Glucose <=> ADP + alpha-D-Glucose 6-phosphate (R01786, EC 2.7.1.1). Catalysed by hexokinase: AURDEDRAFT_110610, AURDEDRAFT_90981.
Homoisocitrate <=> 2-Oxoadipate. Homoisocitrate + NAD+ <=> 2-Oxoadipate + CO2 + NADH + H+ (R01934, EC 1.1.1.87). Catalysed by homoisocitrate dehydrogenase: AURDEDRAFT_110590.
2-Hexaprenyl-3-methyl-5-hydroxy-6-methoxy-1,4-benzoquinone <=> Ubiquinone-6. 2-Hexaprenyl-3-methyl-5-hydroxy-6-methoxy-1,4-benzoquinone + S-Adenosyl-L-methionine <=> Ubiquinone-6 + S-Adenosyl-L-homocysteine (R02175, EC 2.1.1.64). Catalysed by polyprenyldihydroxybenzoate methyltransferase / 3-demethylubiquinol 3-O-methyltransferase: AURDEDRAFT_183713.
N-Acetylornithine <=> N-Acetyl-L-glutamate 5-semialdehyde. N-Acetylornithine + 2-Oxoglutarate <=> N-Acetyl-L-glutamate 5-semialdehyde + L-Glutamate (R02283, EC 2.6.1.11). Catalysed by acetylornithine aminotransferase: AURDEDRAFT_110588.
Bilirubin <=> Biliverdin. 2 Bilirubin + Oxygen <=> 2 Biliverdin + 2 H2O (R02394, EC 1.3.3.5). Catalysed by bilirubin oxidase: AURDEDRAFT_129192, AURDEDRAFT_175769.
Prunasin <=> Mandelonitrile. Prunasin + H2O <=> Mandelonitrile + D-Glucose (R02558, EC 3.2.1.21). Catalysed by beta-glucosidase: AURDEDRAFT_108833, AURDEDRAFT_116002, AURDEDRAFT_140808, AURDEDRAFT_199589, AURDEDRAFT_62469, AURDEDRAFT_92145.
Prunasin <=> Amygdalin. Prunasin + D-Glucose <=> Amygdalin + H2O (R02985, EC 3.2.1.21). Catalysed by beta-glucosidase: AURDEDRAFT_108833, AURDEDRAFT_116002, AURDEDRAFT_140808, AURDEDRAFT_199589, AURDEDRAFT_62469, AURDEDRAFT_92145.
(S)-3-Hydroxybutanoyl-CoA <=> Crotonoyl-CoA. (S)-3-Hydroxybutanoyl-CoA <=> Crotonoyl-CoA + H2O (R03026, EC 4.2.1.17). Catalysed by enoyl-CoA hydratase: AURDEDRAFT_143741, AURDEDRAFT_89455.
(S)-2-Methylbutanoyl-CoA <=> 2-Methylbut-2-enoyl-CoA. (S)-2-Methylbutanoyl-CoA + Acceptor <=> 2-Methylbut-2-enoyl-CoA + Reduced acceptor (R03172, EC 1.3.8.5, 1.3.8.7). Catalysed by acyl-CoA dehydrogenase: AURDEDRAFT_110573; short-chain 2-methylacyl-CoA dehydrogenase: AURDEDRAFT_143192.
Links (S)-2-Methylbutanoyl-CoA and CoA. (S)-2-Methylbutanoyl-CoA + Enzyme N6-(dihydrolipoyl)lysine <=> CoA + [Dihydrolipoyllysine-residue (2-methylpropanoyl)transferase] S-(2-methylbutanoyl)dihydrolipoyllysine (R03174, EC 2.3.1.168). Catalysed by 2-oxoisovalerate dehydrogenase E2 component (dihydrolipoyl transacylase): AURDEDRAFT_109910.
5-Phosphoribosylamine <=> 5'-Phosphoribosylglycinamide. ATP + 5-Phosphoribosylamine + Glycine <=> ADP + Orthophosphate + 5'-Phosphoribosylglycinamide (R04144, EC 6.3.4.13). Catalysed by phosphoribosylamine--glycine ligase / phosphoribosylformylglycinamidine cyclo-ligase: AURDEDRAFT_120653.
5'-Phosphoribosylglycinamide <=> 5'-Phosphoribosyl-N-formylglycinamide. 10-Formyltetrahydrofolate + 5'-Phosphoribosylglycinamide <=> Tetrahydrofolate + 5'-Phosphoribosyl-N-formylglycinamide (R04325, EC 2.1.2.2). Catalysed by phosphoribosylglycinamide formyltransferase: AURDEDRAFT_145847.
5'-Phosphoribosyl-N-formylglycinamide <=> 2-(Formamido)-N1-(5'-phosphoribosyl)acetamidine. ATP + 5'-Phosphoribosyl-N-formylglycinamide + L-Glutamine + H2O <=> ADP + Orthophosphate + 2-(Formamido)-N1-(5'-phosphoribosyl)acetamidine + L-Glutamate (R04463, EC 6.3.5.3). Catalysed by phosphoribosylformylglycinamidine synthase: AURDEDRAFT_55021.
2-(Formamido)-N1-(5'-phosphoribosyl)acetamidine <=> Aminoimidazole ribotide. ATP + 2-(Formamido)-N1-(5'-phosphoribosyl)acetamidine <=> ADP + Orthophosphate + Aminoimidazole ribotide (R04208, EC 6.3.3.1). Catalysed by phosphoribosylamine--glycine ligase / phosphoribosylformylglycinamidine cyclo-ligase: AURDEDRAFT_120653.
1-(5-Phospho-D-ribosyl)-5-amino-4-imidazolecarboxylate <=> Aminoimidazole ribotide. 1-(5-Phospho-D-ribosyl)-5-amino-4-imidazolecarboxylate <=> Aminoimidazole ribotide + CO2 (R04209, EC 4.1.1.21). Catalysed by phosphoribosylaminoimidazole carboxylase: AURDEDRAFT_160414.
1-(5-Phospho-D-ribosyl)-5-amino-4-imidazolecarboxylate <=> 1-(5'-Phosphoribosyl)-5-amino-4-(N-succinocarboxamide)-imidazole. ATP + 1-(5-Phospho-D-ribosyl)-5-amino-4-imidazolecarboxylate + L-Aspartate <=> ADP + Orthophosphate + 1-(5'-Phosphoribosyl)-5-amino-4-(N-succinocarboxamide)-imidazole (R04591, EC 6.3.2.6). Catalysed by phosphoribosylaminoimidazole-succinocarboxamide synthase: AURDEDRAFT_86076.
1-(5'-Phosphoribosyl)-5-amino-4-(N-succinocarboxamide)-imidazole <=> 1-(5'-Phosphoribosyl)-5-amino-4-imidazolecarboxamide. 1-(5'-Phosphoribosyl)-5-amino-4-(N-succinocarboxamide)-imidazole <=> Fumarate + 1-(5'-Phosphoribosyl)-5-amino-4-imidazolecarboxamide (R04559, EC 4.3.2.2). Catalysed by adenylosuccinate lyase: AURDEDRAFT_111970.
1-(5'-Phosphoribosyl)-5-amino-4-imidazolecarboxamide <=> 1-(5'-Phosphoribosyl)-5-formamido-4-imidazolecarboxamide. 10-Formyltetrahydrofolate + 1-(5'-Phosphoribosyl)-5-amino-4-imidazolecarboxamide <=> Tetrahydrofolate + 1-(5'-Phosphoribosyl)-5-formamido-4-imidazolecarboxamide (R04560, EC 2.1.2.3). Catalysed by phosphoribosylaminoimidazolecarboxamide formyltransferase / IMP cyclohydrolase: AURDEDRAFT_114588.
(2S,3S)-3-Hydroxy-2-methylbutanoyl-CoA <=> 2-Methylbut-2-enoyl-CoA. (2S,3S)-3-Hydroxy-2-methylbutanoyl-CoA <=> 2-Methylbut-2-enoyl-CoA + H2O (R04204, EC 4.2.1.17). Catalysed by enoyl-CoA hydratase: AURDEDRAFT_143741, AURDEDRAFT_89455.
Homoisocitrate <=> (Z)-But-1-ene-1,2,4-tricarboxylate. Homoisocitrate <=> (Z)-But-1-ene-1,2,4-tricarboxylate + H2O (R04371, EC 4.2.1.36). Catalysed by homoaconitate hydratase: AURDEDRAFT_112541.
Lathosterol <=> 7-Dehydrocholesterol. Lathosterol + 2 Ferrocytochrome b5 + Oxygen + 2 H+ <=> 7-Dehydrocholesterol + 2 Ferricytochrome b5 + 2 H2O (R07215, EC 1.14.19.20). Catalysed by Delta7-sterol 5-desaturase: AURDEDRAFT_112131.
Diplopterol <=> Squalene. Squalene + H2O <=> Diplopterol (R07323, EC 4.2.1.129). Catalysed by squalene-hopene/tetraprenyl-beta-curcumene cyclase: AURDEDRAFT_54410.
Very-long-chain (3R)-3-hydroxyacyl-CoA <=> Very-long-chain 3-oxoacyl-CoA. Very-long-chain (3R)-3-hydroxyacyl-CoA + NADP+ <=> Very-long-chain 3-oxoacyl-CoA + NADPH + H+ (R10826, EC 1.1.1.330). Catalysed by 17beta-estradiol 17-dehydrogenase / very-long-chain 3-oxoacyl-CoA reductase: AURDEDRAFT_110148, AURDEDRAFT_117333, AURDEDRAFT_141021, AURDEDRAFT_172721, AURDEDRAFT_184997, AURDEDRAFT_187890, AURDEDRAFT_45360.
Very-long-chain (3R)-3-hydroxyacyl-CoA <=> Very-long-chain trans-2,3-dehydroacyl-CoA. Very-long-chain (3R)-3-hydroxyacyl-CoA <=> Very-long-chain trans-2,3-dehydroacyl-CoA + H2O (R10827, EC 4.2.1.134). Catalysed by very-long-chain (3R)-3-hydroxyacyl-CoA dehydratase: AURDEDRAFT_111144.
Very-long-chain trans-2,3-dehydroacyl-CoA <=> Very-long-chain acyl-CoA. Very-long-chain acyl-CoA + NADP+ <=> Very-long-chain trans-2,3-dehydroacyl-CoA + NADPH + H+ (R10828, EC 1.3.1.93). Catalysed by very-long-chain enoyl-CoA reductase: AURDEDRAFT_105341, AURDEDRAFT_152816.
UDP-glucose <=> D-Glucose 1-phosphate. UTP + D-Glucose 1-phosphate <=> Diphosphate + UDP-glucose (R00289, EC 2.7.7.9). Catalysed by UTP--glucose-1-phosphate uridylyltransferase: AURDEDRAFT_116771, AURDEDRAFT_131801.
UDP-glucose <=> Amylose. UDP-glucose + Amylose <=> UDP + Amylose (R00292, EC 2.4.1.11). Catalysed by glycogen synthase: AURDEDRAFT_92025; glycogenin: AURDEDRAFT_107049, AURDEDRAFT_111495.
D-Fructose <=> D-Fructose 6-phosphate. ATP + D-Fructose <=> ADP + D-Fructose 6-phosphate (R00760, EC 2.7.1.1). Catalysed by hexokinase: AURDEDRAFT_110610, AURDEDRAFT_90981.
Sucrose <=> D-Fructose. Sucrose + H2O <=> D-Fructose + D-Glucose (R00801, EC 3.2.1.20, 3.2.1.26). Catalysed by alpha-glucosidase: AURDEDRAFT_109817, AURDEDRAFT_134714, AURDEDRAFT_135087, AURDEDRAFT_166092, AURDEDRAFT_187910, AURDEDRAFT_61187, AURDEDRAFT_61870; beta-fructofuranosidase: AURDEDRAFT_50894, AURDEDRAFT_63786.
UDP-glucose <=> alpha,alpha'-Trehalose 6-phosphate. UDP-glucose + alpha-D-Glucose 6-phosphate <=> UDP + alpha,alpha'-Trehalose 6-phosphate (R02737, EC 2.4.1.15). Catalysed by trehalose 6-phosphate synthase: AURDEDRAFT_50399; trehalose 6-phosphate synthase/phosphatase: AURDEDRAFT_111791.
alpha,alpha'-Trehalose 6-phosphate <=> alpha,alpha-Trehalose. alpha,alpha'-Trehalose 6-phosphate + H2O <=> alpha,alpha-Trehalose + Orthophosphate (R02778, EC 3.1.3.12). Catalysed by trehalose 6-phosphate synthase/phosphatase: AURDEDRAFT_111791.
(S)-3-Methyl-2-oxopentanoic acid + Enzyme N6-(lipoyl)lysine <=> [Dihydrolipoyllysine-residue (2-methylpropanoyl)transferase] S-(2-methylbutanoyl)dihydrolipoyllysine + CO2 (R04225, EC 1.2.4.4). Catalysed by 2-oxoisovalerate dehydrogenase E1 component subunit alpha: AURDEDRAFT_110337; 2-oxoisovalerate dehydrogenase E1 component subunit beta: AURDEDRAFT_110904.
Episterol + 2 Ferrocytochrome b5 + Oxygen + 2 H+ <=> 5,7,24(28)-Ergostatrienol + 2 Ferricytochrome b5 + 2 H2O (R07505). Catalysed by Delta7-sterol 5-desaturase: AURDEDRAFT_112131.
Enzyme N6-(dihydrolipoyl)lysine + NAD+ <=> Enzyme N6-(lipoyl)lysine + NADH + H+ (R07618, EC 1.8.1.4). Catalysed by dihydrolipoyl dehydrogenase: AURDEDRAFT_109677.

Other genes on the map
AURDEDRAFT_146038: pyruvate decarboxylase [K01568; EC 4.1.1.1]
AURDEDRAFT_169439: pyruvate decarboxylase [K01568; EC 4.1.1.1]
AURDEDRAFT_188556: hypothetical protein [K10531; EC 1.14.13.195, 1.14.13.196]
AURDEDRAFT_100495: PLP-dependent transferase [K20247; EC 4.4.1.36]
AURDEDRAFT_112440: PLP-dependent transferase [K20247; EC 4.4.1.36]
AURDEDRAFT_104625: hypothetical protein [K22337]

Modules complete in this genome
Valine/isoleucine biosynthesis, pyruvate => valine / 2-oxobutanoate => isoleucine (M00019)
Shikimate pathway, phosphoenolpyruvate + erythrose-4P => chorismate (M00022)
Tryptophan biosynthesis, chorismate => tryptophan (M00023)
C10-C20 isoprenoid biosynthesis, non-plant eukaryotes (M00367)
Glyoxylate cycle (M00012)
Threonine biosynthesis, aspartate => homoserine => threonine (M00018)
Leucine biosynthesis, 2-oxoisovalerate => 2-oxoisocaproate (M00432)
Ergothioneine biosynthesis, fungi, histidine => ergothioneine (M01061)
